One subsystem of 1196177.3 (emmamglass/PATHGENN), a genome-scale metabolic model of Listeria monocytogenes serotype 1/2a str. 95-0093: 3 reactions and 5 genes.
The model file names no subsystems; reactions are grouped by the subsystem or pathway that their identifiers have in BiGG, VMH, KEGG or MetaCyc, so a group may be only a fragment of its pathway.
The model names genes by KEGG entries, such as lmo:lmo1634. These are probably homologs, not this organism's own genes.

1. primary_alcohol:NAD+ oxidoreductase, EC 1.1.1.1, 1.1.1.71
   1-Alcohol + NAD <=> RCHO + NADH + H+  (cytosol)
   Genes: lmo:lmo1634 or reh:H16_B1699 or btw:BF38_4662

2. Acetyl-Coa C-Acyltransferase, Putative / 3-Ketoacyl-Coa Thiolase, Putative, EC 2.3.1.9
   2 Acetyl-CoA <=> Acetoacetyl-CoA + CoA  (cytosol)
   Genes: lmn:LM5578_1555

3. Probable Enoyl-Coa Hydratase/Isomerase, EC 4.2.1.-, 4.2.1.17, 4.2.1.55
   Crotonyl-CoA + H2O <=> (S)-3-Hydroxybutyryl-CoA  (cytosol)
   Genes: dex:HWD60_13890

Subsystem: Fatty Acid Degradation